One subsystem of Path2Models BMID000000141945, a genome-scale metabolic model of Waddlia chondrophila (strain ATCC VR-1470 / WSU 86-1044): 1 reaction and 1 gene.
The model assigns no subsystems; reactions are grouped by the KEGG pathway of their KEGG reaction, so a group may be only a fragment of its pathway. Arrows are two-way because the pipeline did not curate directions.

- 2-oxoglutarate + L-tyrosine zwitterion <=> 3-(4-hydroxyphenyl)pyruvate + L-glutamate in the intracellular. L-tyrosine:2-oxoglutarate aminotransferase (EC 2.6.1.1, 2.6.1.5, 2.6.1.57, 2.6.1.9), encoded by wcw_0078. KEGG R00734.

Subsystem: Novobiocin biosynthesis